A KEGG organism pathway
Organism: Polynucleobacter ibericus (Prokaryotes > Bacteria > Betaproteobacteria > Polynucleobacter) (part 5 of 6)
Projected from a reference pathway through KEGG orthologs, so not all of it need apply to this organism.

[Further reactions]
  5,10-Methylenetetrahydrofolate <=> 5-Methyltetrahydrofolate. 5-Methyltetrahydrofolate + NAD+ <=> 5,10-Methylenetetrahydrofolate + NADH + H+ (R07168, EC 1.5.1.54). Catalysed by methylenetetrahydrofolate reductase (NADH): metF (AOC20_09300).
  Thiamin monophosphate <=> Thiamine. Thiamin monophosphate + H2O <=> Thiamine + Orthophosphate (R02135, EC 3.1.3.1, 3.1.3.100). Catalysed by alkaline phosphatase: AOC20_06225; ribosome biogenesis GTPase / thiamine phosphate phosphatase: rsgA (AOC20_07170).
  L-Threonine <=> 2-Oxobutanoate. L-Threonine <=> 2-Oxobutanoate + Ammonia (R00996, EC 4.3.1.19). Catalysed by threonine dehydratase: ilvA (AOC20_08790).
  S-Adenosyl-L-homocysteine <=> S-Ribosyl-L-homocysteine. S-Adenosyl-L-homocysteine + H2O <=> S-Ribosyl-L-homocysteine + Adenine (R00194, EC 3.2.2.9). Catalysed by adenosylhomocysteine nucleosidase: AOC20_04370.
  7,8-Dihydroneopterin 3'-triphosphate <=> 6-Pyruvoyltetrahydropterin. 7,8-Dihydroneopterin 3'-triphosphate <=> 6-Pyruvoyltetrahydropterin + Triphosphate (R04286, EC 4.2.3.12). Catalysed by 6-pyruvoyltetrahydropterin/6-carboxytetrahydropterin synthase: queD.
  L-Serine <=> O-Acetyl-L-serine. L-Serine + Acetyl-CoA <=> O-Acetyl-L-serine + CoA (R00586, EC 2.3.1.30). Catalysed by serine O-acetyltransferase: cysE (AOC20_04155).
  N-Acetyl-D-mannosamine 6-phosphate <=> N-Acetylneuraminate 9-phosphate. N-Acetylneuraminate 9-phosphate + Orthophosphate <=> N-Acetyl-D-mannosamine 6-phosphate + Phosphoenolpyruvate + H2O (R04435, EC 2.5.1.56). Catalysed by N-acetylneuraminate synthase: AOC20_01690.
  (2R)-3-Sulfolactate <=> 3-Sulfopyruvate. (2R)-3-Sulfolactate + NAD+ <=> 3-Sulfopyruvate + NADH + H+ (R07136, EC 1.1.1.37). Catalysed by malate dehydrogenase: AOC20_03690.
  4-Maleylacetoacetate <=> 4-Fumarylacetoacetate (R03181, EC 5.2.1.2). Catalysed by maleylacetoacetate isomerase: maiA (AOC20_08540).
  3-Oxopropanoate <=> Acetyl-CoA. 3-Oxopropanoate + CoA + NAD+ <=> Acetyl-CoA + CO2 + NADH + H+ (R00705, EC 1.2.1.18, 1.2.1.27). Catalysed by malonate-semialdehyde dehydrogenase (acetylating) / methylmalonate-semialdehyde dehydrogenase: AOC20_05045.
  3-Oxopropanoate <=> Acetyl-CoA. 3-Oxopropanoate + CoA + NADP+ <=> Acetyl-CoA + CO2 + NADPH + H+ (R00706, EC 1.2.1.18). Catalysed by malonate-semialdehyde dehydrogenase (acetylating) / methylmalonate-semialdehyde dehydrogenase: AOC20_05045.
  L-Serine <=> Pyruvate. L-Serine <=> Pyruvate + Ammonia (R00220, EC 4.3.1.19). Catalysed by threonine dehydratase: ilvA.
  8-Amino-7-(carboxyamino)nonanoate <=> Dethiobiotin. 8-Amino-7-(carboxyamino)nonanoate + ATP <=> Dethiobiotin + ADP + Orthophosphate (R12934, EC 6.3.3.3). Catalysed by dethiobiotin synthetase: bioD.
  CDP-4-dehydro-6-deoxy-D-glucose <=> CDP-4-dehydro-3,6-dideoxy-D-glucose. CDP-4-dehydro-3,6-dideoxy-D-glucose + NAD+ + H2O <=> CDP-4-dehydro-6-deoxy-D-glucose + NADH + H+ (R03391, EC 1.17.1.1). Catalysed by CDP-4-dehydro-6-deoxyglucose reductase, E3: AOC20_07975.
  CDP-4-dehydro-6-deoxy-D-glucose <=> CDP-4-dehydro-3,6-dideoxy-D-glucose. CDP-4-dehydro-3,6-dideoxy-D-glucose + NADP+ + H2O <=> CDP-4-dehydro-6-deoxy-D-glucose + NADPH + H+ (R03392, EC 1.17.1.1). Catalysed by CDP-4-dehydro-6-deoxyglucose reductase, E3: AOC20_07975.
  L-Histidine <=> Hercynine. L-Histidine + 3 S-Adenosyl-L-methionine + H+ <=> Hercynine + 3 S-Adenosyl-L-homocysteine (R01169, EC 2.1.1.44). Catalysed by L-histidine Nalpha-methyltransferase: egtD (AOC20_06990).
  1D-myo-Inositol 3-phosphate <=> myo-Inositol. 1D-myo-Inositol 3-phosphate + H2O <=> myo-Inositol + Orthophosphate (R01187, EC 3.1.3.25). Catalysed by myo-inositol-1(or 4)-monophosphatase: AOC20_04165.
  (S)-Malate <=> Pyruvate + CO2. (S)-Malate + NADP+ <=> Pyruvate + CO2 + NADPH + H+ (R00216, EC 1.1.1.40). Catalysed by malate dehydrogenase (oxaloacetate-decarboxylating)(NADP+): AOC20_01195.
  Sulfate <=> Adenylyl sulfate. ATP + Sulfate <=> Diphosphate + Adenylyl sulfate (R00529, EC 2.7.7.4). Catalysed by sulfate adenylyltransferase subunit 1: AOC20_02475; sulfate adenylyltransferase subunit 2: cysD (AOC20_02480).
  3'-Phosphoadenylyl sulfate <=> Sulfite. Thioredoxin + 3'-Phosphoadenylyl sulfate <=> Thioredoxin disulfide + Sulfite + Adenosine 3',5'-bisphosphate (R02021, EC 1.8.4.8). Catalysed by phosphoadenosine phosphosulfate reductase: AOC20_02485.
  Sulfite <=> Hydrogen sulfide. Hydrogen sulfide + 3 NADP+ + 3 H2O <=> Sulfite + 3 NADPH + 3 H+ (R00858, EC 1.8.1.2). Catalysed by sulfite reductase (NADPH) hemoprotein beta-component: AOC20_01820.
  Dihydrolipoylprotein <=> Lipoylprotein. Dihydrolipoylprotein + NAD+ <=> Lipoylprotein + NADH + H+ (R03815, EC 1.8.1.4). Catalysed by dihydrolipoyl dehydrogenase: lpdA.
  1-Acyl-sn-glycerol 3-phosphate <=> Phosphatidate. Phosphatidate + CoA <=> 1-Acyl-sn-glycerol 3-phosphate + Acyl-CoA (R02241, EC 2.3.1.51). Catalysed by 1-acyl-sn-glycerol-3-phosphate acyltransferase: AOC20_06185, AOC20_08615.
  (S)-1-Pyrroline-5-carboxylate <=> L-Proline. L-Proline + NAD+ <=> (S)-1-Pyrroline-5-carboxylate + NADH + H+ (R01248, EC 1.5.1.2). Catalysed by pyrroline-5-carboxylate reductase: AOC20_08265.
  Succinate semialdehyde <=> Succinate. Succinate semialdehyde + NAD+ + H2O <=> Succinate + NADH + H+ (R00713, EC 1.2.1.16). Catalysed by succinate-semialdehyde dehydrogenase / glutarate-semialdehyde dehydrogenase: AOC20_01390.
  Succinate semialdehyde <=> Succinate. Succinate semialdehyde + NADP+ + H2O <=> Succinate + NADPH + H+ (R00714, EC 1.2.1.16, 1.2.1.79). Catalysed by succinate-semialdehyde dehydrogenase / glutarate-semialdehyde dehydrogenase: AOC20_01390.
  Prephenate <=> L-Arogenate. Oxaloacetate + L-Arogenate <=> L-Aspartate + Prephenate (R01731, EC 2.6.1.57). Catalysed by aromatic-amino-acid transaminase: AOC20_02425.
  L-Arogenate <=> L-Phenylalanine. L-Arogenate <=> L-Phenylalanine + H2O + CO2 (R00691, EC 4.2.1.51). Catalysed by chorismate mutase / prephenate dehydratase: pheA.
  UDP-glucuronate <=> UDP-D-xylose. UDP-glucuronate <=> UDP-D-xylose + CO2 (R01384, EC 4.1.1.35). Catalysed by UDP-glucuronate decarboxylase: AOC20_01380.
  D-Glucose 1-phosphate <=> D-Glucose 6-phosphate (R08639, EC 5.4.2.2). Catalysed by phosphomannomutase / phosphoglucomutase: AOC20_05380.
  Hexadecanoic acid <=> Palmitoyl-CoA. ATP + Hexadecanoic acid + CoA <=> AMP + Palmitoyl-CoA + Diphosphate (R01280, EC 6.2.1.3). Catalysed by long-chain-fatty-acid---CoA ligase: AOC20_04375.
  Ubiquinone + NADH + H+ => Ubiquinol + NAD+. Ubiquinone + NADH + H+ + 4 H+ <=> Ubiquinol + NAD+ + 4 H+ (R11945, EC 7.1.1.2). Catalysed by NADH-quinone oxidoreductase subunit E: nuoE (AOC20_05105); NADH-quinone oxidoreductase subunit F: nuoF (AOC20_05100); NADH-quinone oxidoreductase subunit G: AOC20_05095; NADH-quinone oxidoreductase subunit H: nuoH (AOC20_05090); NADH-quinone oxidoreductase subunit I: nuoI (AOC20_05085); NADH-quinone oxidoreductase subunit J: AOC20_05080; NADH-quinone oxidoreductase subunit K: nuoK (AOC20_05075); NADH-quinone oxidoreductase subunit L: nuoL (AOC20_05070); NADH-quinone oxidoreductase subunit M: AOC20_05065; NADH-quinone oxidoreductase subunit N: nuoN (AOC20_05060).
  D-Ribose 5-phosphate <=> 5-Phospho-alpha-D-ribose 1-diphosphate. ATP + D-Ribose 5-phosphate <=> AMP + 5-Phospho-alpha-D-ribose 1-diphosphate (R01049, EC 2.7.6.1). Catalysed by ribose-phosphate pyrophosphokinase: AOC20_08895.
  Thiosulfate <=> Sulfate. Thiosulfate + 5 H2O + 8 Ferricytochrome c <=> 2 Sulfate + 8 Ferrocytochrome c + 10 H+ (R10151). Catalysed by L-cysteine S-thiosulfotransferase: soxA (AOC20_03900), soxA (AOC20_05715); L-cysteine S-thiosulfotransferase: soxX (AOC20_03905), soxX (AOC20_05730); S-sulfosulfanyl-L-cysteine sulfohydrolase: soxB (AOC20_03910); sulfane dehydrogenase subunit SoxC: soxC (AOC20_03880); sulfur-oxidizing protein SoxY: soxY (AOC20_03890), AOC20_05725; sulfur-oxidizing protein SoxZ: soxZ (AOC20_03895), AOC20_05720; S-disulfanyl-L-cysteine oxidoreductase SoxD: AOC20_03885.
  Hydrogen sulfide <=> Sulfur. Hydrogen sulfide + 2 Ferricytochrome c <=> Sulfur + 2 Ferrocytochrome c + 2 H+ (R09499, EC 1.8.2.3). Catalysed by sulfide dehydrogenase [flavocytochrome c] flavoprotein chain: AOC20_06035; cytochrome subunit of sulfide dehydrogenase: AOC20_06030.
  2-Oxoadipate <=> Glutaryl-CoA. 2-Oxoadipate + CoA + NAD+ <=> Glutaryl-CoA + CO2 + NADH + H+ (R01933, EC 1.2.1.-). Catalysed by dihydrolipoyl dehydrogenase: lpdA; 2-oxoglutarate dehydrogenase E2 component (dihydrolipoamide succinyltransferase): odhB.
  Presqualene diphosphate <=> 4,4'-Diapophytoene. Presqualene diphosphate <=> 4,4'-Diapophytoene + Diphosphate (R09793, EC 2.5.1.96). Catalysed by 4,4'-diapophytoene synthase: AOC20_01015.
  Malonyl-[acyl-carrier protein] + Hexadecanoyl-[acp] <=> 3-Oxostearoyl-[acp]. Hexadecanoyl-[acp] + Malonyl-[acyl-carrier protein] <=> 3-Oxostearoyl-[acp] + Acyl-carrier protein + CO2 (R07762, EC 2.3.1.179). Catalysed by 3-oxoacyl-[acyl-carrier-protein] synthase II: fabF.
  3-Oxostearoyl-[acp] <=> (3R)-3-Hydroxyoctadecanoyl-[acyl-carrier protein]. 3-Oxostearoyl-[acp] + NADPH + H+ <=> (3R)-3-Hydroxyoctadecanoyl-[acyl-carrier protein] + NADP+ (R07763, EC 1.1.1.100). Catalysed by 3-oxoacyl-[acyl-carrier protein] reductase: fabG, AOC20_05220.
  (3R)-3-Hydroxyoctadecanoyl-[acyl-carrier protein] <=> (2E)-Octadecenoyl-[acp]. (3R)-3-Hydroxyoctadecanoyl-[acyl-carrier protein] <=> (2E)-Octadecenoyl-[acp] + H2O (R07764, EC 2.3.1.-, 4.2.1.-). Catalysed by 3-hydroxyacyl-[acyl-carrier-protein] dehydratase: fabZ.
  (2E)-Octadecenoyl-[acp] <=> Octadecanoyl-[acyl-carrier protein]. (2E)-Octadecenoyl-[acp] + NADH + H+ <=> Octadecanoyl-[acyl-carrier protein] + NAD+ (R07765, EC 1.3.1.9). Catalysed by enoyl-[acyl-carrier protein] reductase I: AOC20_04270, fabI.
  CoA <=> Acyl-carrier protein. CoA + Apo-[acyl-carrier protein] <=> Adenosine 3',5'-bisphosphate + Acyl-carrier protein (R01625, EC 2.7.8.7). Catalysed by holo-[acyl-carrier protein] synthase: AOC20_02200.
  Acetyl-CoA <=> Malonyl-CoA. Malonyl-CoA <=> Acetyl-CoA + CO2 (R00233, EC 4.1.1.9). Catalysed by malonyl-CoA decarboxylase: AOC20_06700.
  Acetoacetyl-CoA <=> (S)-3-Hydroxybutanoyl-CoA. (S)-3-Hydroxybutanoyl-CoA + NADP+ <=> Acetoacetyl-CoA + NADPH + H+ (R01976, EC 1.1.1.157). Catalysed by 3-hydroxybutyryl-CoA dehydrogenase: AOC20_03660, AOC20_07430, AOC20_07460.
  (R)-3-Hydroxybutanoyl-CoA <=> Poly-beta-hydroxybutyrate. n (R)-3-Hydroxybutanoyl-CoA <=> Poly-beta-hydroxybutyrate + n CoA (R04254, EC 2.3.1.304). Catalysed by poly[(R)-3-hydroxyalkanoate] polymerase subunit PhaC: phaC (AOC20_04575).
  Poly-beta-hydroxybutyrate <=> (R)-3-((R)-3-Hydroxybutanoyloxy)butanoate. Poly-beta-hydroxybutyrate + H2O <=> Poly[(R)-3-hydroxybutanoate]x + (R)-3-((R)-3-Hydroxybutanoyloxy)butanoate (R05118, EC 3.1.1.75). Catalysed by poly(3-hydroxybutyrate) depolymerase: AOC20_02420.
  3-Oxopropanoate <=> beta-Alanine. L-Alanine + 3-Oxopropanoate <=> Pyruvate + beta-Alanine (R00907, EC 2.6.1.18). Catalysed by beta-alanine--pyruvate transaminase: AOC20_05765.
  Methylmalonate <=> (R)-Methylmalonyl-CoA. Methylmalonate + CoA + ATP <=> (R)-Methylmalonyl-CoA + AMP + Diphosphate (R03383, EC 6.2.1.-). Catalysed by malonyl-CoA/methylmalonyl-CoA synthetase: AOC20_06690.
  2,5-Dichloro-4-oxohex-2-enedioate <=> 2,5-Dichloro-carboxymethylenebut-2-en-4-olide. 2,5-Dichloro-carboxymethylenebut-2-en-4-olide + H2O <=> 2,5-Dichloro-4-oxohex-2-enedioate (R06835, EC 3.1.1.45). Catalysed by carboxymethylenebutenolidase: AOC20_07905.
  L-Glutamate <=> L-Glutamine. L-Glutamine + H2O <=> L-Glutamate + Ammonia (R00256, EC 6.3.5.5). Catalysed by carbamoyl-phosphate synthase large subunit: carB; carbamoyl-phosphate synthase small subunit: carA.
  L-Glutamate <=> D-Glutamate (R00260, EC 5.1.1.3). Catalysed by glutamate racemase: murI (AOC20_05640).
  2-Oxoglutarate <=> L-Glutamate. 2 L-Glutamate + NADP+ <=> L-Glutamine + 2-Oxoglutarate + NADPH + H+ (R00114, EC 1.4.1.13). Catalysed by glutamate synthase (NADPH) large chain: AOC20_00510; glutamate synthase (NADPH) small chain: AOC20_00515.
  Glyoxylate <=> Glycolate. Glycolate + NADP+ <=> Glyoxylate + NADPH + H+ (R00465, EC 1.1.1.79). Catalysed by glyoxylate/hydroxypyruvate/2-ketogluconate reductase: AOC20_02070.
  Glyoxylate <=> Glycolate. Glycolate + Acceptor <=> Glyoxylate + Reduced acceptor (R00476, EC 1.1.99.14). Catalysed by glycolate dehydrogenase FAD-linked subunit: AOC20_08245; glycolate dehydrogenase FAD-binding subunit: glcE; glycolate dehydrogenase iron-sulfur subunit: glcF.
  L-Serine + Glyoxylate <=> Glycine + Hydroxypyruvate. L-Serine + Pyruvate <=> Hydroxypyruvate + L-Alanine (R00585, EC 2.6.1.51). Catalysed by alanine-glyoxylate transaminase / serine-glyoxylate transaminase / serine-pyruvate transaminase: AOC20_06825.
  Hydroxypyruvate <=> 2-Hydroxy-3-oxopropanoate (R01394, EC 5.3.1.22). Catalysed by hydroxypyruvate isomerase: hyi (AOC20_04735).
  Pyruvate <=> (S)-Lactate. (S)-Lactate + 2 Ferricytochrome c <=> Pyruvate + 2 Ferrocytochrome c + 2 H+ (R00196, EC 1.1.2.3). Catalysed by L-lactate dehydrogenase (cytochrome): AOC20_02980.
  Acetate <=> Acetyl adenylate. ATP + Acetate <=> Diphosphate + Acetyl adenylate (R00316, EC 6.2.1.1). Catalysed by acetyl-CoA synthetase: acs.
  Acetyl adenylate <=> Acetyl-CoA. Acetyl adenylate + CoA <=> AMP + Acetyl-CoA (R00236, EC 6.2.1.1). Catalysed by acetyl-CoA synthetase: acs.
  Pyruvate <=> Acetyl-CoA. Pyruvate + CoA + NAD+ <=> Acetyl-CoA + CO2 + NADH + H+ (R00209, EC 1.2.1.104). Catalysed by pyruvate dehydrogenase E1 component: aceE (AOC20_03580); dihydrolipoyl dehydrogenase: lpdA; pyruvate dehydrogenase E2 component (dihydrolipoyllysine-residue acetyltransferase): aceF (AOC20_03585).
  D-Alanine <=> D-Alanyl-D-alanine. ATP + 2 D-Alanine <=> ADP + Orthophosphate + D-Alanyl-D-alanine (R01150, EC 6.3.2.4). Catalysed by D-alanine-D-alanine ligase: AOC20_00925.
  Pyruvate <=> Mercaptopyruvate. Mercaptopyruvate + Thioredoxin <=> Hydrogen sulfide + Pyruvate + Thioredoxin disulfide (R03105, EC 2.8.1.2). Catalysed by thiosulfate/3-mercaptopyruvate sulfurtransferase: AOC20_03850, AOC20_07895.
  L-Cysteine + [Enzyme]-cysteine <=> [Enzyme]-S-sulfanylcysteine. [Enzyme]-cysteine + L-Cysteine <=> [Enzyme]-S-sulfanylcysteine + L-Alanine (R07460, EC 2.8.1.7). Catalysed by cysteine desulfurase: AOC20_02440.
  Phosphoenolpyruvate <=> Pyruvate. Nucleoside triphosphate + Pyruvate <=> NDP + Phosphoenolpyruvate (R02320, EC 2.7.1.40). Catalysed by pyruvate kinase: pyk.
  Oxaloacetate <=> L-Aspartate. L-Aspartate + H2O + Oxygen <=> Oxaloacetate + Ammonia + Hydrogen peroxide (R00357, EC 1.4.3.16). Catalysed by L-aspartate oxidase: nadB.
  2-Oxoglutarate <=> Succinyl-CoA. 2-Oxoglutarate + CoA + NAD+ <=> Succinyl-CoA + CO2 + NADH + H+ (R08549, EC 1.2.1.105). Catalysed by 2-oxoglutarate dehydrogenase E1 component: AOC20_04095; dihydrolipoyl dehydrogenase: lpdA; 2-oxoglutarate dehydrogenase E2 component (dihydrolipoamide succinyltransferase): odhB.
  (3S)-Citramalyl-CoA <=> (S)-2-Methylmalate. Succinyl-CoA + (S)-2-Methylmalate <=> Succinate + (3S)-Citramalyl-CoA (R03154, EC 2.8.3.22). Catalysed by itaconate CoA-transferase: AOC20_02915.
  2-Methylpropanoyl-CoA <=> 2-Methylprop-2-enoyl-CoA. 2-Methylpropanoyl-CoA + Acceptor <=> 2-Methylprop-2-enoyl-CoA + Reduced acceptor (R02661, EC 1.3.8.7). Catalysed by acyl-CoA dehydrogenase: AOC20_02920.
  2-Methylprop-2-enoyl-CoA <=> (S)-3-Hydroxyisobutyryl-CoA. 2-Methylprop-2-enoyl-CoA + H2O <=> (S)-3-Hydroxyisobutyryl-CoA (R04224, EC 4.2.1.17). Catalysed by enoyl-CoA hydratase: AOC20_00835.
  (S)-3-Hydroxyisobutyrate <=> (S)-Methylmalonate semialdehyde. (S)-3-Hydroxyisobutyrate + NAD+ <=> (S)-Methylmalonate semialdehyde + NADH + H+ (R05066, EC 1.1.1.31). Catalysed by 3-hydroxyisobutyrate dehydrogenase: mmsB (AOC20_03085).
  (S)-Methylmalonate semialdehyde <=> Propanoyl-CoA. (S)-Methylmalonate semialdehyde + CoA + NAD+ <=> Propanoyl-CoA + CO2 + NADH + H+ (R00935, EC 1.2.1.27). Catalysed by malonate-semialdehyde dehydrogenase (acetylating) / methylmalonate-semialdehyde dehydrogenase: AOC20_05045.
  (S)-Methylmalonate semialdehyde <=> L-3-Aminoisobutanoate. L-Alanine + (S)-Methylmalonate semialdehyde <=> Pyruvate + L-3-Aminoisobutanoate (R04187, EC 2.6.1.18). Catalysed by beta-alanine--pyruvate transaminase: AOC20_05765.
  3-Fumarylpyruvate <=> Fumarate + Pyruvate. 3-Fumarylpyruvate + H2O <=> Fumarate + Pyruvate (R01085, EC 3.7.1.20). Catalysed by fumarylpyruvate hydrolase: AOC20_03160.
  L-Phenylalanine <=> 2-Phenylacetamide. L-Phenylalanine + Oxygen <=> 2-Phenylacetamide + CO2 (R00698, EC 1.11.1.21). Catalysed by catalase-peroxidase: katG (AOC20_09555).
  4-Coumaryl alcohol <=> p-Hydroxyphenyl lignin (R04007, EC 1.11.1.21). Catalysed by catalase-peroxidase: katG.
  Coniferyl alcohol <=> Guaiacyl lignin (R02596, EC 1.11.1.21). Catalysed by catalase-peroxidase: katG.
  Sinapyl alcohol <=> Syringyl lignin (R03919, EC 1.11.1.21). Catalysed by catalase-peroxidase: katG.
  Itaconate <=> Itaconyl-CoA. ATP + Itaconate + CoA <=> ADP + Orthophosphate + Itaconyl-CoA (R02404, EC 6.2.1.5). Catalysed by succinyl-CoA synthetase alpha subunit: sucD; succinyl-CoA synthetase beta subunit: sucC.
  Itaconate <=> Itaconyl-CoA. Succinyl-CoA + Itaconate <=> Succinate + Itaconyl-CoA (R02407, EC 2.8.3.-). Catalysed by itaconate CoA-transferase: AOC20_02915.
  GTP <=> Guanosine 3'-diphosphate 5'-triphosphate. ATP + GTP <=> AMP + Guanosine 3'-diphosphate 5'-triphosphate (R00429, EC 2.7.6.5). Catalysed by GTP pyrophosphokinase: AOC20_04025; GTP diphosphokinase / guanosine-3',5'-bis(diphosphate) 3'-diphosphatase: AOC20_05255.
  Guanosine 3'-diphosphate 5'-triphosphate <=> Guanosine 3',5'-bis(diphosphate). Guanosine 3'-diphosphate 5'-triphosphate + H2O <=> Guanosine 3',5'-bis(diphosphate) + Orthophosphate (R03409, EC 3.6.1.11, 3.6.1.40). Catalysed by exopolyphosphatase / guanosine-5'-triphosphate,3'-diphosphate pyrophosphatase: AOC20_06210.
  Guanosine 3',5'-bis(diphosphate) <=> GDP. Guanosine 3',5'-bis(diphosphate) + H2O <=> GDP + Diphosphate (R00336, EC 3.1.7.2). Catalysed by GTP diphosphokinase / guanosine-3',5'-bis(diphosphate) 3'-diphosphatase: AOC20_05255.
  GDP <=> GTP. GTP + Pyruvate <=> GDP + Phosphoenolpyruvate (R00430, EC 2.7.1.40). Catalysed by pyruvate kinase: pyk.
  Xanthosine 5'-phosphate <=> Xanthosine. Xanthosine 5'-phosphate + H2O <=> Xanthosine + Orthophosphate (R02719, EC 3.1.3.5). Catalysed by 5'-nucleotidase: AOC20_05560, AOC20_08795; 5'/3'-nucleotidase: surE.
  Xanthosine <=> Xanthine. Xanthosine + Orthophosphate <=> Xanthine + alpha-D-Ribose 1-phosphate (R02297, EC 2.4.2.1). Catalysed by purine/pyrimidine-nucleoside phosphorylase: AOC20_08100.
  dGTP <=> dGMP. dGTP + H2O <=> dGMP + Diphosphate (R01855, EC 3.6.1.-). Catalysed by XTP/dITP diphosphohydrolase: rdgB (AOC20_05280).
  Deoxyguanosine <=> dGMP. dGMP + H2O <=> Deoxyguanosine + Orthophosphate (R01968, EC 3.1.3.5). Catalysed by 5'-nucleotidase: AOC20_05560, AOC20_08795; 5'/3'-nucleotidase: surE.
  Dihydrofolate <=> Folate. Dihydrofolate + NAD+ <=> Folate + NADH + H+ (R02235, EC 1.5.1.3). Catalysed by dihydrofolate reductase: AOC20_02050.
  Folate <=> Tetrahydrofolate. Tetrahydrofolate + 2 NAD+ <=> Folate + 2 NADH + 2 H+ (R00937, EC 1.5.1.3). Catalysed by dihydrofolate reductase: AOC20_02050.
  Tetrahydrofolate <=> 10-Formyltetrahydrofolate. 10-Formyltetrahydrofolate + H2O <=> Formate + Tetrahydrofolate (R00944, EC 3.5.1.10). Catalysed by formyltetrahydrofolate deformylase: purU (AOC20_05710).
  Folinic acid <=> 5,10-Methenyltetrahydrofolate. ATP + Folinic acid + H+ <=> ADP + Orthophosphate + 5,10-Methenyltetrahydrofolate (R02301, EC 6.3.3.2). Catalysed by 5-formyltetrahydrofolate cyclo-ligase: AOC20_09295.
  Tetrahydrofolate <=> 10-Formyltetrahydrofolate. L-Methionyl-tRNA + 10-Formyltetrahydrofolate <=> Tetrahydrofolate + N-Formylmethionyl-tRNA (R03940, EC 2.1.2.9). Catalysed by methionyl-tRNA formyltransferase: AOC20_02310, AOC20_06635, AOC20_09655.
  Tetrahydrofolate <=> 5,10-Methenyltetrahydrofolate. 5'-Phosphoribosylglycinamide + 5,10-Methenyltetrahydrofolate + H2O <=> 5'-Phosphoribosyl-N-formylglycinamide + Tetrahydrofolate (R04326, EC 2.1.2.2). Catalysed by phosphoribosylglycinamide formyltransferase 1: AOC20_08045.
  Folate <=> Tetrahydrofolate. Tetrahydrofolate + 2 NADP+ <=> Folate + 2 NADPH + 2 H+ (R00940, EC 1.5.1.3). Catalysed by dihydrofolate reductase: AOC20_02050.
  Dihydrofolate <=> Folate. Dihydrofolate + NADP+ <=> Folate + NADPH + H+ (R02236, EC 1.5.1.3). Catalysed by dihydrofolate reductase: AOC20_02050.
  Thiosulfate <=> Sulfite. Thiosulfate + Cyanide ion <=> Sulfite + Thiocyanate (R01931, EC 2.8.1.1). Catalysed by thiosulfate/3-mercaptopyruvate sulfurtransferase: AOC20_03850, AOC20_07895.
  P1,P4-Bis(5'-adenosyl)tetraphosphate <=> ADP. P1,P4-Bis(5'-adenosyl)tetraphosphate + H2O <=> 2 ADP (R00125, EC 3.6.1.41). Catalysed by bis(5'-nucleosyl)-tetraphosphatase (symmetrical): AOC20_01275.
  AMP <=> Adenosine. ATP + Adenosine <=> ADP + AMP (R00185, EC 2.7.1.20). Catalysed by adenosine kinase: AOC20_01110.
  Adenosine <=> Adenine. Adenosine + Orthophosphate <=> Adenine + alpha-D-Ribose 1-phosphate (R01561, EC 2.4.2.1). Catalysed by purine-nucleoside/S-methyl-5'-thioadenosine phosphorylase / adenosine deaminase: pgeF; purine/pyrimidine-nucleoside phosphorylase: AOC20_08100.
  AMP <=> Adenine. AMP + Diphosphate <=> Adenine + 5-Phospho-alpha-D-ribose 1-diphosphate (R00190, EC 2.4.2.7). Catalysed by adenine phosphoribosyltransferase: AOC20_04365.
  dATP <=> dADP. dATP + Pyruvate <=> dADP + Phosphoenolpyruvate (R01138, EC 2.7.1.40). Catalysed by pyruvate kinase: pyk.
  dADP <=> dAMP. ATP + dAMP <=> ADP + dADP (R01547, EC 2.7.4.3). Catalysed by adenylate kinase: adk.
  dAMP <=> Deoxyadenosine. dAMP + H2O <=> Deoxyadenosine + Orthophosphate (R02088, EC 3.1.3.5). Catalysed by 5'-nucleotidase: AOC20_05560, AOC20_08795; 5'/3'-nucleotidase: surE.
  Cob(I)yrinate a,c diamide <=> Adenosyl cobyrinate a,c diamide. Cob(I)yrinate a,c diamide + ATP <=> Adenosyl cobyrinate a,c diamide + Triphosphate (R05220, EC 2.5.1.17). Catalysed by cob(I)alamin adenosyltransferase: AOC20_08240.
  1-(5'-Phosphoribosyl)-5-amino-4-imidazolecarboxamide <=> 5-Amino-4-imidazolecarboxyamide. 1-(5'-Phosphoribosyl)-5-amino-4-imidazolecarboxamide + Diphosphate <=> 5-Amino-4-imidazolecarboxyamide + 5-Phospho-alpha-D-ribose 1-diphosphate (R04378, EC 2.4.2.7). Catalysed by adenine phosphoribosyltransferase: AOC20_04365.
  Dimethylallyl diphosphate <=> tRNA containing 6-isopentenyladenosine. Dimethylallyl diphosphate + tRNA adenine <=> Diphosphate + tRNA containing 6-isopentenyladenosine (R01122, EC 2.5.1.75). Catalysed by tRNA dimethylallyltransferase: miaA (AOC20_08140).
  3-Methyl-2-oxobutanoic acid <=> L-Valine. L-Valine + Pyruvate <=> 3-Methyl-2-oxobutanoic acid + L-Alanine (R01215, EC 2.6.1.66). Catalysed by alanine-synthesizing transaminase: AOC20_02335.
  D-Fructose 1-phosphate <=> Glycerone phosphate. D-Fructose 1-phosphate <=> Glycerone phosphate + D-Glyceraldehyde (R02568, EC 4.1.2.13). Catalysed by fructose-bisphosphate aldolase, class II: AOC20_08405.
  D-Mannose <=> D-Mannose 6-phosphate. Protein N(pi)-phospho-L-histidine + D-Mannose <=> Protein histidine + D-Mannose 6-phosphate (R02630, EC 2.7.1.191). Catalysed by mannose PTS system EIIA component: AOC20_09060.
  CTP <=> CMP. CTP + H2O <=> CMP + Diphosphate (R00515, EC 3.6.1.-). Catalysed by nucleoside triphosphate pyrophosphatase: maf (AOC20_06775).
  CMP <=> Cytidine. CMP + H2O <=> Cytidine + Orthophosphate (R00511, EC 3.1.3.5). Catalysed by 5'-nucleotidase: AOC20_05560, AOC20_08795; 5'/3'-nucleotidase: surE.
  Cytidine <=> Cytosine. Cytidine + Orthophosphate <=> Cytosine + alpha-D-Ribose 1-phosphate (R02296, EC 2.4.2.2). Catalysed by purine/pyrimidine-nucleoside phosphorylase: AOC20_08100.
  CDP <=> CMP. ATP + CMP <=> ADP + CDP (R00512, EC 2.7.4.25). Catalysed by CMP/dCMP kinase: AOC20_07285.
  dCTP <=> dUTP. dCTP + H2O <=> dUTP + Ammonia (R02325, EC 3.5.4.13). Catalysed by dCTP deaminase: AOC20_06600.
  dUDP <=> dUMP. ATP + dUMP <=> ADP + dUDP (R02098, EC 2.7.4.9). Catalysed by dTMP kinase: AOC20_04785.
  L-Serine <=> 5,10-Methylenetetrahydromethanopterin. L-Serine + 5,6,7,8-Tetrahydromethanopterin <=> 5,10-Methylenetetrahydromethanopterin + Glycine + H2O (R09099, EC 2.1.2.1). Catalysed by glycine hydroxymethyltransferase: AOC20_01475.
  D-Glycerate <=> 2-Hydroxy-3-oxopropanoate. D-Glycerate + NAD+ <=> 2-Hydroxy-3-oxopropanoate + NADH + H+ (R01745, EC 1.1.1.60). Catalysed by 2-hydroxy-3-oxopropionate reductase: glxR (AOC20_04740).
  D-Glycerate <=> 2-Hydroxy-3-oxopropanoate. D-Glycerate + NADP+ <=> 2-Hydroxy-3-oxopropanoate + NADPH + H+ (R01747, EC 1.1.1.60). Catalysed by 2-hydroxy-3-oxopropionate reductase: glxR.
  N-Acetyl-D-glucosamine <=> N-Acetyl-alpha-D-glucosamine 1-phosphate. N-Acetyl-D-glucosamine + ATP <=> N-Acetyl-alpha-D-glucosamine 1-phosphate + ADP (R08968, EC 2.7.1.162, 2.7.1.-). Catalysed by N-acetylmuramate 1-kinase: AOC20_08640.
  Chitobiose <=> N-Acetyl-D-glucosamine. Chitobiose + H2O <=> 2 N-Acetyl-D-glucosamine (R00022, EC 3.2.1.52). Catalysed by beta-N-acetylhexosaminidase: nagZ (AOC20_02205).
  Uroporphyrinogen I <=> Coproporphyrinogen I. Uroporphyrinogen I <=> Coproporphyrinogen I + 4 CO2 (R04972, EC 4.1.1.37). Catalysed by uroporphyrinogen decarboxylase: AOC20_00125.
  Heme <=> Heme O. Heme + H2O + trans,trans-Farnesyl diphosphate <=> Heme O + Diphosphate (R07411, EC 2.5.1.141). Catalysed by heme o synthase: AOC20_08950.
  Heme O <=> Heme A. Heme O + H2O + 2 Acceptor <=> Heme A + 2 Reduced acceptor (R07412, EC 1.17.99.9). Catalysed by heme a synthase: AOC20_08955.
  Hydroxyproline <=> L-1-Pyrroline-3-hydroxy-5-carboxylate. Hydroxyproline + NAD+ <=> L-1-Pyrroline-3-hydroxy-5-carboxylate + NADH + H+ (R03291, EC 1.5.1.2). Catalysed by pyrroline-5-carboxylate reductase: AOC20_08265.
  Hydroxyproline <=> L-1-Pyrroline-3-hydroxy-5-carboxylate. Hydroxyproline + NADP+ <=> L-1-Pyrroline-3-hydroxy-5-carboxylate + NADPH + H+ (R03293, EC 1.5.1.2). Catalysed by pyrroline-5-carboxylate reductase: AOC20_08265.
  alpha-D-Ribose 1-phosphate <=> D-Ribose 5-phosphate (R01057, EC 5.4.2.2). Catalysed by phosphomannomutase / phosphoglucomutase: AOC20_05380.
  UMP <=> UTP. UTP + H2O <=> UMP + Diphosphate (R00662, EC 3.6.1.-). Catalysed by nucleoside triphosphate pyrophosphatase: maf.
  UMP <=> Uridine. UMP + H2O <=> Uridine + Orthophosphate (R00963, EC 3.1.3.5). Catalysed by 5'-nucleotidase: AOC20_05560, AOC20_08795; 5'/3'-nucleotidase: surE.
  UMP <=> Uracil. UMP + Diphosphate <=> Uracil + 5-Phospho-alpha-D-ribose 1-diphosphate (R00966, EC 2.4.2.9). Catalysed by pyrimidine operon attenuation protein / uracil phosphoribosyltransferase: pyrR (AOC20_01300).
  Thiamin diphosphate <=> Thiamin monophosphate. Thiamin diphosphate + H2O <=> Thiamin monophosphate + Orthophosphate (R00615, EC 3.6.1.-). Catalysed by ribosome biogenesis GTPase / thiamine phosphate phosphatase: rsgA.
  Thiamin diphosphate <=> Thiamin triphosphate. Thiamin diphosphate + ADP <=> Thiamin triphosphate + AMP (R11319, EC 2.7.4.3). Catalysed by adenylate kinase: adk.
  Inositol 1-phosphate <=> myo-Inositol. Inositol 1-phosphate + H2O <=> myo-Inositol + Orthophosphate (R01185, EC 3.1.3.25). Catalysed by myo-inositol-1(or 4)-monophosphatase: AOC20_04165.
  Menaquinone <=> Menaquinol. Menaquinone + H+ + NADH <=> Menaquinol + NAD+ (R02964, EC 1.6.5.2). Catalysed by NAD(P)H dehydrogenase (quinone): wrbA (AOC20_04855), AOC20_07610.
  2-Polyprenyl-6-methoxyphenol <=> 2-Polyprenyl-6-methoxy-1,4-benzoquinone. 2-Polyprenyl-6-methoxyphenol + Oxygen <=> 2-Polyprenyl-6-methoxy-1,4-benzoquinone + H2O (R08773, EC 1.14.13.-). Catalysed by 2-octaprenyl-6-methoxyphenol hydroxylase: AOC20_08655.
  2-Polyprenyl-6-methoxy-1,4-benzoquinone <=> 2-Polyprenyl-3-methyl-6-methoxy-1,4-benzoquinone. 2-Polyprenyl-6-methoxy-1,4-benzoquinone + S-Adenosyl-L-methionine <=> 2-Polyprenyl-3-methyl-6-methoxy-1,4-benzoquinone + S-Adenosyl-L-homocysteine (R08774). Catalysed by demethylmenaquinone methyltransferase / 2-methoxy-6-polyprenyl-1,4-benzoquinol methylase: ubiE.

The pathway described above: Metabolic pathways - Polynucleobacter ibericus
KEGG pathway piu01100
